One subsystem of AGORA2 Acinetobacter lwoffii TG19636, a genome-scale metabolic model of Acinetobacter lwoffii TG19636, version 2.01: 5 reactions and 2 genes.

- Chloramphenicol + proton + Nicotinamide adenine dinucleotide phosphate - reduced <=> Water + Nicotinamide adenine dinucleotide phosphate + Nitrosochloramphenicol in the cytosol. Chloramphenicol Microbiota nitroreduction, encoded by 1221307.3.1071.peg or 1221307.3.2243.peg.
- 4 proton [cytosol] + 0.5 O2 [cytosol] + Ubiquinol-8 [cytosol] => Water [cytosol] + 4 proton [periplasm] + Ubiquinone-8 [cytosol]. Cytochrome Cbb3 oxidase (Ubiquinol), periplasmatic, no gene assigned.
- Clonazepam + 3 proton + 3 Nicotinamide adenine dinucleotide phosphate - reduced <=> 7-Aminoclonazepam + 2 Water + 3 Nicotinamide adenine dinucleotide phosphate in the cytosol. Clonazepam Microbiota nitroreduction, encoded by 1221307.3.1071.peg or 1221307.3.2243.peg.
- 3 proton + 3 Nicotinamide adenine dinucleotide phosphate - reduced + Nitrazepam, Benzalin, Neozepam <=> 7-Amino Nitrozepam + 2 Water + 3 Nicotinamide adenine dinucleotide phosphate in the cytosol. Nitrazepam Microbiota nitroreduction, encoded by 1221307.3.1071.peg or 1221307.3.2243.peg.
- 2 proton [periplasm] + Nicotinamide adenine dinucleotide - reduced [cytosol] + Nicotinamide adenine dinucleotide phosphate [cytosol] => 2 proton [cytosol] + Nicotinamide adenine dinucleotide [cytosol] + Nicotinamide adenine dinucleotide phosphate - reduced [cytosol]. NAD(P) transhydrogenase, periplasmatic (EC 1.6.1.1), no gene assigned.

Subsystem: Drug metabolism